Cardiolipin Biosynthesis CL(22:6(4Z,7Z,10Z,13Z,16Z,19Z)/14:0/22:5(4Z,7Z,10Z,13Z,16Z)/18:4(6Z,9Z,12Z,15Z)) (SMP0230097)

Organism: Homo sapiens
Category: Metabolite Pathway / Metabolic

Description:
Cardiolipin (CL) is an important component of the inner mitochondrial membrane where it constitutes about 20% of the total lipid composition. It is essential for the optimal function of numerous enzymes that are involved in mitochondrial energy metabolism (Wikipedia). Cardiolipin biosynthesis occurs mainly in the mitochondria, but there also exists an alternative synthesis route for CDP-diacylglycerol that takes place in the endoplasmic reticulum. This second route may supplement this pathway. All membrane-localized enzymes are coloured dark green in the image. First, dihydroxyacetone phosphate (or glycerone phosphate) from glycolysis is used by the cytosolic enzyme glycerol-3-phosphate dehydrogenase [NAD(+)] to synthesize sn-glycerol 3-phosphate. Second, the mitochondrial outer membrane enzyme glycerol-3-phosphate acyltransferase esterifies an acyl-group to the sn-1 position of sn-glycerol 3-phosphate to form 1-acyl-sn-glycerol 3-phosphate (lysophosphatidic acid or LPA). Third, the enzyme 1-acyl-sn-glycerol-3-phosphate acyltransferase converts LPA into phosphatidic acid (PA or 1,2-diacyl-sn-glycerol 3-phosphate) by esterifying an acyl-group to the sn-2 position of the glycerol backbone. PA is then transferred to the inner mitochondrial membrane to continue cardiolipin synthesis. Fourth, magnesium-dependent phosphatidate cytidylyltransferase catalyzes the conversion of PA into CDP-diacylglycerol. Fifth, CDP-diacylglycerol--glycerol-3-phosphate 3-phosphatidyltransferase synthesizes phosphatidylglycerophosphate (PGP). Sixth, phosphatidylglycerophosphatase and protein-tyrosine phosphatase dephosphorylates PGP to form phosphatidylglycerol (PG). Last, cardiolipin synthase catalyzes the synthesis of cardiolipin by transferring a phosphatidyl group from a second CDP-diacylglycerol to PG. It requires a divalent metal cation cofactor.

Proteins:
Glycerol-3-phosphate dehydrogenase [NAD(+)], cytoplasmic (GPD1, P21695); 1-Acyl-sn-glycerol-3-phosphate acyltransferase epsilon (AGPAT5, Q9NUQ2); Phosphatidate cytidylyltransferase 2 (CDS2, O95674); CDP-diacylglycerol--glycerol-3-phosphate 3-phosphatidyltransferase, mitochondrial (PGS1, Q32NB8); Phosphatidylglycerophosphatase and protein-tyrosine phosphatase 1 (PTPMT1, Q8WUK0); Cardiolipin synthase (CRLS1, Q9UJA2); Glycerol-3-phosphate acyltransferase

Genes in the diagram:
GPAM

Metabolites:
Coenzyme A; Cytidine monophosphate; Cytidine triphosphate; Dihydroxyacetone phosphate; Docosahexaenoyl-CoA; Glycerol 3-phosphate; Hydrogen Ion; LysoPA(22:6(4Z,7Z,10Z,13Z,16Z,19Z)/0:0); NAD; NADH; PA(22:6(4Z,7Z,10Z,13Z,16Z,19Z)/14:0); PG(16:0/16:0); Phosphate; Pyrophosphate; Tetradecanoyl-CoA ; Water

Reactions among these elements:
1. Dihydroxyacetone phosphate + NADH => Glycerol 3-phosphate + NAD; catalyst: Glycerol-3-phosphate dehydrogenase [NAD(+)], cytoplasmic (GPD1)
2. Docosahexaenoyl-CoA + Glycerol 3-phosphate => Coenzyme A + LysoPA(22:6(4Z,7Z,10Z,13Z,16Z,19Z)/0:0); catalyst: Glycerol-3-phosphate acyltransferase (GPAM)

References:
PMID 16678169, PMID 21173190, PMID 22409430, PMID 18238778, PMID 24549054, PMID 7772607, PMID 14702039, PMID 17974005